One subsystem of AGORA2 Streptococcus gallolyticus subsp gallolyticus TX20005, a genome-scale metabolic model of Streptococcus gallolyticus subsp gallolyticus TX20005, version 2.01: 8 reactions and 10 genes.

1. Alanine Racemase, EC 5.1.1.1
   L-alanine <-> D-alanine  (cytosol)
   Genes: 545774.3.1388.peg
   Rhea 20252; KEGG R00401; MetaNetX MNXR95693

2. D-alanine--D-alanine ligase (EC 6.3.2.4)
   2 D-alanine + ATP -> ADP + D-Alanyl-D-alanine + H+ + phosphate  (cytosol)
   MetaNetX MNXR614

3. N-Acetyl-L-Aspartate Amidohydrolase, EC 3.5.1.15
   N-acetyl-L-aspartate(2-) + H2O -> Acetate + L-aspartate  (cytosol)
   Genes: HMPREF9352_RS08905
   MetaNetX MNXR101806

4. Argininosuccinate Synthase, EC 6.3.4.5
   L-aspartate + ATP + L-citrulline -> AMP + N(omega)-(L-Arginino)succinate + H+ + Diphosphate  (cytosol)
   Genes: 545774.3.1580_23.peg
   Rhea 10935; KEGG R01954; MetaNetX MNXR95949

5. Argininosuccinate Lyase, EC 4.3.2.1
   N(omega)-(L-Arginino)succinate <-> L-arginine + Fumarate  (cytosol)
   Genes: 545774.3.1579_26.peg or 545774.3.22_25.peg
   Rhea 24023; KEGG R01086; MetaNetX MNXR95948

6. asparagine synthetase, EC 6.3.1.1
   L-aspartate + ATP + Ammonium -> AMP + L-asparagine + H+ + Diphosphate  (cytosol)
   Genes: 545774.3.2160.peg
   MetaNetX MNXR81756

7. L-Asparagine Amidohydrolase / Cyanoamino Acid Metabolism / Nitrogen Metabolism Ec:3.5.1.1 Ec:3.5.1.38
   L-asparagine + H2O -> L-aspartate + Ammonium  (cytosol)
   Genes: 545774.3.1383_15.peg
   MetaNetX MNXR81754

8. Aspartate Transaminase, EC 2.6.1.1
   2-Oxoglutarate + L-aspartate <-> L-glutamate + Oxaloacetate  (cytosol)
   Genes: 545774.3.1053.peg or 545774.3.438.peg or 545774.3.953.peg
   Rhea 21827; KEGG R00355; MetaNetX MNXR96079

Genes: 545774.3.1388.peg, 545774.3.1579_26.peg, 545774.3.22_25.peg, 545774.3.1580_23.peg, 545774.3.2160.peg, 545774.3.1053.peg, 545774.3.438.peg, 545774.3.953.peg, HMPREF9352_RS08905, 545774.3.1383_15.peg

Subsystem: Alanine and aspartate metabolism